hl2_transposed_filled_constrained (YahyaFarooqi/AntiGEM), a genome-scale metabolic model of Bacillus subtilis subsp. subtilis str. 168: subsystems with one or two reactions
The model file names no subsystems; reactions are grouped by the subsystem or pathway that their identifiers have in BiGG, VMH, KEGG or MetaCyc, so a group may be only a fragment of its pathway.

Ubiquinone and other terpenoid-quinone biosynthesis
- 2-Oxoglutarate + H+ + Isochorismate => 2-Succinyl-6-hydroxy-2,4-cyclohexadiene-1-carboxylate + CO2 + Pyruvate in the cytosol. 2 succinyl 6 hydroxy 2 4 cyclohexadiene 1 carboxylate synthase (EC 4.1.1.71, 4.2.99.20, 2.5.1.64, 2.2.1.9, 4.1.3.-), encoded by menD [BSU30820].

Methane metabolism
- Formate + NAD+ => CO2 + NADH in the cytosol. Formate dehydrogenase (EC 1.2.1.2), encoded by (fdhD [BSU36710] and yjgC [BSU12160]) or (fdhD [BSU36710] and yrhE [BSU27220]) or (fdhD [BSU36710] and yoaE [BSU18570]).

Fructose and mannose metabolism
- D-Fructose 1-phosphate <=> Dihydroxyacetone phosphate + D-Glyceraldehyde in the cytosol. D Fructose 1 phosphate D glyceraldehyde 3 phosphate lyase (EC 4.1.2.13), encoded by fbaA [BSU37120] or iolJ [BSU39670].

Pyruvate metabolism
- Acetate + ATP <=> Acetyl phosphate + ADP in the cytosol. Acetate kinase (EC 2.7.2.15, 2.7.2.1), encoded by ackA [BSU29470].
- Acetyl-CoA + Phosphate <=> Acetyl phosphate + CoA in the cytosol. Phosphotransacetylase (EC 2.3.1.8), encoded by pta [BSU37660].

Carbohydrate Metabolism
- (S)-2-Acetolactate + H+ => R Acetoin + CO2 in the cytosol. Acetolactate decarboxylase (EC 4.1.1.5), encoded by alsD [BSU36000].

Sulfur metabolism
- Adenosine 5'-phosphosulfate + Reduced thioredoxin => AMP + 2 H+ + Sulfite + Oxidized thioredoxin in the cytosol. Adenosine 5'-phosphosulfate reductase; (EC 1.8.4.10), encoded by cysH [BSU15570].

Alternate Carbon, Butanediol Metabolism
- R Acetoin + CoA + NAD+ => Acetaldehyde + Acetyl-CoA + H+ + NADH in the cytosol. Acetoin dehydrogenase, encoded by (acuA [BSU29690] and acuB [BSU29700] and acuC [BSU29710]) or (acoA [BSU08060] and acoB [BSU08070] and acoC [BSU08080] and acoL [BSU08090]).

Coenzymes and prosthetic groups
- 1,4-Dihydroxy-2-naphthoate + All-trans-Heptaprenyl diphosphate + NAD+ => 2 Demethylmenaquinone 7 + CO2 + NADH + Diphosphate in the cytosol. 1 4 dihydroxy 2 naphthoate octaprenyltransferase, encoded by menA [BSU38490].
- 2 Demethylmenaquinone 7 + S-Adenosyl-L-methionine + NADPH => S-Adenosyl-L-homocysteine + Menaquinol 7 + NADP+ in the cytosol. S adenosylmethione2 demthylmenaquinone methyltransferase  menaquinone 7, encoded by menG [BSU22750].

Purine metabolism (De novo)
- 5-amino-1-(5-phospho-D-ribosyl)imidazole + ATP + CO2 + H2O => 5-amino-1-(5-phospho-D-ribosyl)imidazole-4-carboxylate + ADP + 2 H+ + Phosphate in the cytosol. Phosphoribosylaminoimidazole carboxylase  ATP dependent, encoded by purE [BSU06420] and purK [BSU06430].

Biomass and maintenance functions
- ATP + H2O => ADP + H+ + Phosphate in the cytosol. ATP maintenance requirement (EC 3.6.1.5, 3.6.3.34, 3.6.3.20, 3.6.3.53, 3.6.3.8, 3.6.3.32, 3.6.4.12, 3.6.3.48, 3.6.3.40, 3.6.3.9, 3.6.3.23, 3.6.3.22, 3.6.3.54, 3.6.3.1, 3.6.1.8, 3.6.3.29, 3.6.3.17, 3.6.3.50, 3.6.3.39, 3.6.3.19, 3.6.3.4, 3.6.3.35, 3.6.3.16, 3.6.4.4, 3.6.3.37, 3.6.4.8, 3.6.3.31, 3.6.3.6, 3.6.4.5, 3.6.3.52, 3.6.3.2, 3.6.3.14, 3.6.3.51, 3.6.3.25, 3.6.3.38, 3.6.3.33, 3.6.3.43, 3.6.4.10, 3.6.4.13, 3.6.3.3, 3.6.3.10, 3.6.3.24, 3.6.3.44, 3.6.3.15, 3.6.3.5, 3.6.1.3, 3.6.1.15, 3.6.4.2, 3.6.4.3, 3.6.3.42, 3.6.3.11, 3.6.3.28, 3.6.3.30, 3.6.4.1, 3.6.4.11, 3.6.3.47, 3.6.4.6, 3.6.3.36, 3.6.3.21, 3.6.3.12, 3.6.3.18, 3.6.3.26, 3.6.3.27, 3.6.3.7, 3.6.4.9, 3.6.4.7, 3.6.3.46, 3.6.3.41, 3.6.3.49), no gene assigned.
- 0.000367 10-Formyltetrahydrofolate + 0.266902 L-Alanine + 0.00467 AMP + 0.193021 L-Arginine + 0.147987 L-Asparagine + 0.148014 L-Aspartate + 105.053 ATP + 0.003205 Calcium + 5e-06 Cardiolipin B subtilis + 0.000251 CDP + 0.001042 CMP + 0.038902 CTP + 0.05699 L-Cysteine + 0.00011 Diglucosyl 1 2 diacylglycerol + 0.022982 DATP + 0.01738 DCTP + 0.017398 DGTP + 0.022899 DTTP + 0.00345 Iron (Fe3+) + 0.00018 GDP + 0.260335 L-Glutamine + 0.260378 L-Glutamate + 0.408288 Glycine + 0.000503 GMP + 0.003624 Glycerol teichoic acid n45 unlinked unsubstituted + 0.002347 Glycerol teichoic acid n45 unlinked D ala substituted + 0.001819 Glycerol teichoic acid n45 unlinked glucose substituted + 0.062667 GTP + 105 H2O + 0.081739 L-Histidine + 0.269905 L-Isoleucine + 0.706312 Potassium + 0.346445 L-Leucine + 7e-06 Lipoteichoic acid n24 linked glucose substituted + 6e-06 Lipoteichoic acid n24 linked N acetyl D glucosamine + 1.8e-05 Lipoteichoic acid n24 linked D alanine substituted + 1.5e-05 Lipoteichoic acid n24 linked unsubstituted + 0.323093 L-Lysine + 2.2e-05 Lysylphophatidylglycerol + 8.6e-05 Monoglucosyl 1 2 diacylglycerol + 0.113326 L-Methionine + 0.101714 Magnesium + 0.000266 Menaquinol 7 + 0.016164 NAD+ + 0.000934 NADP+ + 0.000216 NADPH + 0.101817 Peptidoglycan subunit of Bacillus subtilis + 0.000176 Phosphatidylglycerol B subtils + 0.175939 L-Phenylalanine + 0.000918 Diphosphate + 0.160642 L-Proline + 0.00056 Phosphatidylethanolamine B subtilis + 0.216213 L-Serine + 6.6e-05 Triglucosyl 1 2 diacylglycerol + 0.003112 Minor teichoic acid acetylgalactosamine glucose phosphate n30 + 0.186317 L-Threonine + 0.054336 L-Tryptophan + 0.110824 L-Tyrosine + 0.041501 UTP + 0.306734 L-Valine => 104.997 ADP + 105 H+ + 104.986 Phosphate in the cytosol. B subtilis biomass  demand, no gene assigned.

Glycerolipid metabolism
- D-Glyceraldehyde + H+ + NADPH <=> Glycerol + NADP+ in the cytosol. Alcohol dehydrogenase  glycerol  NADP (EC 1.1.1.372, 1.1.1.72, 1.1.1.21, 1.1.1.2), encoded by akrN [BSU09530] or iolS [BSU39780].

Oxidative Phosphorylation
- ADP [cytosol] + 4 H+ [extracellular space] + Phosphate [cytosol] <=> ATP [cytosol] + H2O [cytosol] + 3 H+ [cytosol]. ATP synthase (four protons for one ATP) (EC 3.6.3.14), encoded by atpI [BSU36880] and atpB [BSU36870] and atpE [BSU36860] and atpF [BSU36850] and atpH [BSU36840] and atpA [BSU36830] and atpG [BSU36820] and atpD [BSU36810] and atpC [BSU36800].
- H+ + NADPH + Oxidized thioredoxin => NADP+ + Reduced thioredoxin in the cytosol. Thioredoxin reductase (NADPH) (EC 1.8.1.9, 1.6.4.5), encoded by trxB [BSU34790] or trxBB [BSU32110] or ffoR [BSU03270].

Nucleotide Metabolism
- ATP + Ammonium + UTP => ADP + CTP + 2 H+ + Phosphate in the cytosol. CTP synthase  NH3 (EC 6.3.4.2), encoded by pyrG [BSU37150].
- 5-Methylcytosine + H2O + H+ <=> Ammonium + Thymine in the cytosol. 5-Methylcytosine aminohydrolase (EC 3.5.4.1), encoded by tadA [BSU00180].

ROS Detoxification
- 2 Hydrogen peroxide => 2 H2O + O2 in the cytosol. Catalase (EC 1.11.1.21, 1.11.1.6), encoded by katA [BSU08820] or katE [BSU39050] or katX [BSU38630].

Cholesterol metabolism
- Farnesyl diphosphate + Isopentenyl diphosphate => Geranylgeranyl diphosphate + Diphosphate in the cytosol. Farnesyltranstransferase (EC 2.5.1.29), no gene assigned.

Purine metabolism
- ATP + Deoxyguanosine => ADP + DGMP + H+ in the cytosol. Deoxyguanosine kinase (EC 2.7.1.74, 2.7.1.145, 2.7.1.113), encoded by dgk [BSU00150].
- ATP + Deoxyadenosine => ADP + DAMP + H+ in the cytosol. Deoxyadenosine kinase (EC 2.7.1.74, 2.7.1.145, 2.7.1.76), encoded by dck [BSU00140].

Terpenoid backbone biosynthesis
- Geranylgeranyl diphosphate + Isopentenyl diphosphate => All trans Pentaprenyl diphosphate + Diphosphate in the cytosol. Geranylgeranyltranstransferase (EC 2.5.1.81), no gene assigned.
- Isopentenyl diphosphate + All trans Pentaprenyl diphosphate => All trans Hexaprenyl diphosphate + Diphosphate in the cytosol. Trans pentaprenyltranstransferase (EC 2.5.1.-), no gene assigned.

Folate biosynthesis
- Dihydroneopterin => 2 Amino 4 hydroxy 6 hydroxymethyl 7 8 dihydropteridine + Glycolaldehyde in the cytosol. Dihydroneopterin aldolase, encoded by folB [BSU00780].

Butanoate metabolism
- CO2 + H2O <=> H+ + Bicarbonate in the cytosol. HCO3 equilibration reaction (EC 4.2.1.1), no gene assigned.

Teichoic acid biosynthesis
- CTP + Glycerol 3-phosphate + H+ => CDPglycerol + Diphosphate in the cytosol. Glycerol-3-phosphate cytidylyltransferase (EC 2.7.7.39), encoded by tagD [BSU35740].
- All trans Hexaprenyl diphosphate + Isopentenyl diphosphate => All-trans-Heptaprenyl diphosphate + Diphosphate in the cytosol. Trans-hexaprenyltranstransferase (EC 2.5.1.-), encoded by hepS [BSU22760] and hepT [BSU22740].

Glycerophospholipid metabolism
- Dihydroxyacetone phosphate + H+ + NADH <=> Glycerol 3-phosphate + NAD+ in the cytosol. Glycerol 3 phosphate dehydrogenase  NAD (EC 1.1.1.8, 1.1.1.94), encoded by gpsA [BSU22830].

Glutamate metabolism
- ATP + L-Glutamate + Ammonium => ADP + L-Glutamine + H+ + Phosphate in the cytosol. Glutamine synthetase (EC 6.3.1.2), encoded by glnA [BSU17460].
- L-Glutamate + H2O + NAD+ => 2-Oxoglutarate + H+ + NADH + Ammonium in the cytosol. Glutamate dehydrogenase  NAD (EC 1.4.1.3, 1.4.1.2, 1.4.1.4), encoded by gudB [BSU22960] or rocG [BSU37790].

Glyoxylate and dicarboxylate metabolism
- Glycolate + O2 => Glyoxylate + Hydrogen peroxide in the cytosol. Glycolate oxidase (EC 1.1.3.15), encoded by glcD [BSU28680].
- Glyoxylate + H2O + NAD+ => 2 H+ + NADH + Oxalate in the cytosol. Glyoxylate oxidase, encoded by dhaS [BSU19310] or aldY [BSU38830] or aldX [BSU39860].

Pyrimidine metabolism
- Cytosine + Alpha-D-Ribose 1-phosphate <=> Cytidine + Phosphate in the cytosol. Pyrimidine-nucleoside phosphorylase (cytosine) (EC 2.4.2.2), encoded by pdp [BSU39400].

Nucleotides
- ATP + H+ + Sulfate <=> Adenosine 5'-phosphosulfate + Diphosphate in the cytosol. Sulfate adenylyltransferase (EC 2.7.7.4), encoded by sat [BSU15590].

Carbohydrates and related molecules
- FADH2 [cytosol] + 2 H+ [extracellular space] + Menaquinone 7 [cytosol] => FAD [cytosol] + 2 H+ [cytosol] + Menaquinol 7 [cytosol]. Succinate dehydrogenase, encoded by sdhC [BSU28450] and sdhA [BSU28440] and sdhB [BSU28430].

Phosphate and sulfur
- 3 H2O + Hydrogen sulfide + 3 NADP+ <=> 4 H+ + 3 NADPH + Sulfite in the cytosol. Sulfite reductase  NADPH2 (EC 1.8.1.2), encoded by cysI [BSU33430] or cysJ [BSU33440].

Aminosugars metabolism
- UDP-N-acetyl-D-glucosamine => UDP N acetyl D galactosamine in the cytosol. UDP N acetylglucosamine 4 epimerase (EC 5.1.3.7, 5.1.3.2), encoded by ytcB [BSU30870] or galE [BSU38860].